# De Novo Triacylglycerol Biosynthesis TG(20:2(11Z,14Z)/20:3(5Z,8Z,11Z)/24:1(15Z)) (SMP0067752, PW068762)

Organism: Mus musculus
Category: Metabolite Pathway / Metabolic

## Summary
A triglyceride (TG, triacylglycerol, TAG, or triacylglyceride) is an ester derived from glycerol and three fatty acids. Triglycerides are the main constituents of body fat in humans and other animals, as well as vegetable fat. They are also present in the blood to enable the bidirectional transference of adipose fat and blood glucose from the liver, and are a major component of human skin oils (Wikipedia). De novo biosynthesis of triglycerides is also known as the phosphatidic acid pathway, and it is mainly associated with the liver and adipose tissue. All membrane-localized enzymes are coloured dark green in the image. First, dihydroxyacetone phosphate (or glycerone phosphate) from glycolysis is used by the cytosolic enzyme glycerol-3-phosphate dehydrogenase [NAD(+)] to synthesize sn-glycerol 3-phosphate. Second, the mitochondrial outer membrane enzyme glycerol-3-phosphate acyltransferase esterifies an acyl-group to the sn-1 position of sn-glycerol 3-phosphate to form 1-acyl-sn-glycerol 3-phosphate (lysophosphatidic acid or LPA). The next three steps are localized to the endoplasmic reticulum membrane. The enzyme 1-acyl-sn-glycerol-3-phosphate acyltransferase converts LPA into phosphatidic acid (1,2-diacyl-sn-glycerol 3-phosphate) by esterifying an acyl-group to the sn-2 position of the glycerol backbone. Next, magnesium-dependent phosphatidate phosphatase catalyzes the conversion of phosphatidic acid into diacylglycerol. Last, the enzyme diacylglycerol O-acyltransferase synthesizes triacylglycerol from diacylglycerol and a fatty acyl-CoA.

## Steps
1. NADH + Dihydroxyacetone phosphate + Hydrogen Ion => NAD + Glycerol 3-phosphate; enzyme: Glycerol-3-phosphate dehydrogenase [NAD(+)], cytoplasmic (Gpd1)
2. Eicosadienoyl-CoA + Glycerol 3-phosphate => Coenzyme A + LPA(20:2(11Z,14Z)/0:0); enzyme: Glycerol-3-phosphate acyltransferase 1, mitochondrial (Gpam)
3. Transport: LPA(20:2(11Z,14Z)/0:0) [Mitochondrial Outer Membrane] => LPA(20:2(11Z,14Z)/0:0) [Endoplasmic Reticulum Membrane]
4. Meadoyl-CoA + LPA(20:2(11Z,14Z)/0:0) => Coenzyme A + PA(20:2(11Z,14Z)/20:3(5Z,8Z,11Z)); enzyme: 1-acyl-sn-glycerol-3-phosphate acyltransferase beta (Agpat2)
5. Water + PA(20:2(11Z,14Z)/20:3(5Z,8Z,11Z)) => DG(20:2(11Z,14Z)/20:3(5Z,8Z,11Z)/0:0) + Phosphate; enzyme: Phosphatidate phosphatase LPIN1 (Lpin1)
6. Nervonoyl-CoA + DG(20:2(11Z,14Z)/20:3(5Z,8Z,11Z)/0:0) => Coenzyme A + TG(20:2(11Z,14Z)/20:3(5Z,8Z,11Z)/24:1(15Z)); enzyme: Diacylglycerol O-acyltransferase 1 (Dgat1)

## Linked pathways
Glycolysis via Dihydroxyacetone phosphate

## Proteins
Diacylglycerol O-acyltransferase 1 (Dgat1, Q9Z2A7); Glycerol-3-phosphate acyltransferase 1, mitochondrial (Gpam, Q61586); Phosphatidate phosphatase LPIN1 (Lpin1, Q91ZP3); 1-acyl-sn-glycerol-3-phosphate acyltransferase beta (Agpat2, Q8K3K7); Glycerol-3-phosphate dehydrogenase [NAD(+)], cytoplasmic (Gpd1, P13707)

## Metabolites
Coenzyme A; DG(20:2(11Z,14Z)/20:3(5Z,8Z,11Z)/0:0); Dihydroxyacetone phosphate; Eicosadienoyl-CoA; Glycerol 3-phosphate; Hydrogen Ion; LPA(20:2(11Z,14Z)/0:0); Meadoyl-CoA; NAD; NADH; Nervonoyl-CoA; PA(20:2(11Z,14Z)/20:3(5Z,8Z,11Z)); Phosphate; TG(20:2(11Z,14Z)/20:3(5Z,8Z,11Z)/24:1(15Z)); Water

## References
PMID 8944226, PMID 3027100, PMID 3755721, PMID 3015943, PMID 11792863, PMID 11138012, PMID 16141072